blankName (saracardoso/Metabolic_Models): Chondroitin / heparan sulfate biosynthesis
Organism: Homo sapiens
45 reactions and 44 genes.

1. MAR07200, EC 2.4.2.26
   [protein]-L-serine + UDP-xylose -> H+ + UDP + Xyl-L-Ser-[protein]  (endoplasmic reticulum)
   Genes: XYLT2 or XYLT1

2. MAR07202, EC 2.4.1.133
   UDP-galactose + Xyl-L-Ser-[protein] -> Gal-Xyl-L-Ser-[protein] + H+ + UDP  (Golgi apparatus)
   Genes: B4GALT7

3. MAR07203, EC 2.4.1.134
   Gal-Xyl-L-Ser-[protein] + UDP-galactose -> Gal2-Xyl-L-Ser-[protein] + H+ + UDP  (Golgi apparatus)
   Genes: B3GALT6

4. MAR07205, EC 2.4.1.135
   Gal2-Xyl-L-Ser-[protein] + UDP-glucuronate -> 3-beta-D-glucuronosyl-3-beta-D-galactosyl-4-beta-D-galactosyl-O-beta-D-xylosylprotein + H+ + UDP  (Golgi apparatus)
   Genes: B3GAT1 or B3GAT2 or B3GAT3

5. MAR07206, EC 2.4.1.174
   3-beta-D-glucuronosyl-3-beta-D-galactosyl-4-beta-D-galactosyl-O-beta-D-xylosylprotein + UDP-N-acetyl-D-galactosamine -> chondroitin sulfate precursor (GalNAc-GlcA-(Gal)2-Xyl-L-Ser (protein)) + H+ + UDP  (Golgi apparatus)
   Genes: CSGALNACT1 or CSGALNACT2

6. MAR07491, EC 2.8.2.5, 2.8.2.35
   chondroitin sulfate precursor (GalNAc-GlcA-(Gal)2-Xyl-L-Ser (protein)) + 2 PAPS -> chondroitin sulfate A (GalNAc4S-GlcA), B (IdoA2S-GalNAc4S), and E (GalNAc4,6diS-GlcA), precursor 1 + 2 H+ + 2 PAP  (Golgi apparatus)
   Genes: CHST12 or CHST14 or CHST11 or CHST13

7. MAR07492, EC 2.8.2.17
   chondroitin sulfate A (GalNAc4S-GlcA), B (IdoA2S-GalNAc4S), and E (GalNAc4,6diS-GlcA), precursor 1 + 2 PAPS -> chondroitin sulfate E (GalNAc4,6diS-GlcA), precursor 2 + 2 H+ + 2 PAP  (Golgi apparatus)
   Genes: CHST7

8. MAR07493, EC 2.4.1.175, 2.4.1.226
   chondroitin sulfate E (GalNAc4,6diS-GlcA), precursor 2 + UDP-glucuronate -> chondroitin sulfate E (GalNAc4,6diS-GlcA), precursor 3 + H+ + UDP  (Golgi apparatus)
   Genes: CHPF2 or CHPF or CHSY1 or CHSY3

9. MAR07494, EC 2.4.1.226
   chondroitin sulfate E (GalNAc4,6diS-GlcA), precursor 3 + UDP-N-acetylglucosamine -> chondroitin sulfate E (GalNAc4,6diS-GlcA), precursor 4 + H+ + UDP  (Golgi apparatus)
   Genes: CHPF or CHSY1 or CSGALNACT1 or CSGALNACT2 or CHSY3

10. MAR07551
   chondroitin sulfate E (GalNAc4,6diS-GlcA), precursor 4 + PAPS -> chondroitin sulfate E (GalNAc4,6diS-GlcA), precursor 5a + H+ + PAP  (Golgi apparatus)
   Genes: CHST12 or CHST14 or CHST11 or CHST13

11. MAR07553, EC 2.8.2.17
   chondroitin sulfate E (GalNAc4,6diS-GlcA), precursor 5a + PAPS -> chondroitin sulfate E (GalNAc4,6diS-GlcA) proteoglycan + H+ + PAP  (Golgi apparatus)
   Genes: CHST7

12. MAR07552, EC 2.8.2.17, 2.8.2.33
   chondroitin sulfate E (GalNAc4,6diS-GlcA), precursor 4 + PAPS -> chondroitin sulfate E (GalNAc4,6diS-GlcA), precursor 5b + H+ + PAP  (Golgi apparatus)
   Genes: CHST3 or CHST7 or CHST15 Closed in the default model.

13. MAR07554
   chondroitin sulfate E (GalNAc4,6diS-GlcA), precursor 5b + PAPS -> chondroitin sulfate E (GalNAc4,6diS-GlcA) proteoglycan + H+ + PAP  (Golgi apparatus)
   Evidence: PMID 10956661 Closed in the default model.

14. MAR07495, EC 2.4.1.175, 2.4.1.226
   chondroitin sulfate A (GalNAc4S-GlcA), B (IdoA2S-GalNAc4S), and E (GalNAc4,6diS-GlcA), precursor 1 + UDP-glucuronate -> chondroitin sulfate A (GalNAc4S-GlcA) and B (IdoA2S-GalNAc4S), precursor 2 + H+ + UDP  (Golgi apparatus)
   Genes: CHPF2 or CHPF or CHSY1 or CHSY3 Closed in the default model.

15. MAR07496, EC 2.4.1.226
   chondroitin sulfate A (GalNAc4S-GlcA) and B (IdoA2S-GalNAc4S), precursor 2 + UDP-N-acetylglucosamine -> chondroitin sulfate A (GalNAc4S-GlcA) and B (IdoA2S-GalNAc4S), precursor 3 + H+ + UDP  (Golgi apparatus)
   Genes: CHPF or CHSY1 or CSGALNACT1 or CSGALNACT2 or CHSY3 Closed in the default model.

16. MAR07497
   chondroitin sulfate A (GalNAc4S-GlcA) and B (IdoA2S-GalNAc4S), precursor 3 -> chondroitin sulfate B (IdoA2S-GalNAc4S), precursor 4  (Golgi apparatus) Closed in the default model.

17. MAR07509, EC 2.8.2.5, 2.8.2.35
   chondroitin sulfate B (IdoA2S-GalNAc4S), precursor 4 + PAPS -> chondroitin sulfate B (IdoA2S-GalNAc4s), precursor 5 + H+ + PAP  (Golgi apparatus)
   Genes: CHST12 or CHST14 or CHST11 or CHST13 Closed in the default model.

18. MAR07510, EC 5.1.3.19, 2.8.2.-
   chondroitin sulfate B (IdoA2S-GalNAc4s), precursor 5 + PAPS -> chondroitin sulfate B - dermatan sulfate (IdoA2S-GalNAc4S) proteoglycan + H+ + PAP  (Golgi apparatus)
   Genes: DSE or UST Closed in the default model.

19. MAR07498
   chondroitin sulfate A (GalNAc4S-GlcA) and B (IdoA2S-GalNAc4S), precursor 3 + PAPS -> chondroitin sulfate A (GalNAc4S-GlcA) proteoglycan + H+ + PAP  (Golgi apparatus)
   Genes: CHST12 or CHST14 or CHST11 or CHST13 Closed in the default model.

20. MAR07519, EC 2.8.2.17, 2.8.2.33
   chondroitin sulfate precursor (GalNAc-GlcA-(Gal)2-Xyl-L-Ser (protein)) + 2 PAPS -> chondroitin sulfate C (GalNAc6S-GlcA) and D (GlcNAc6S-GlcA2S), precursor 1 + 2 H+ + 2 PAP  (Golgi apparatus)
   Genes: CHST3 or CHST7 or CHST15 Closed in the default model.

21. MAR07490
   chondroitin sulfate C (GalNAc6S-GlcA) and D (GlcNAc6S-GlcA2S), precursor 1 + 2 PAPS -> chondroitin sulfate E (GalNAc4,6diS-GlcA), precursor 2 + 2 H+ + 2 PAP  (Golgi apparatus) Closed in the default model.

22. MAR07520, EC 2.4.1.175, 2.4.1.226
   chondroitin sulfate C (GalNAc6S-GlcA) and D (GlcNAc6S-GlcA2S), precursor 1 + UDP-glucuronate -> chondroitin sulfate C (GalNAc6S-GlcA), precursor 2 + H+ + UDP  (Golgi apparatus)
   Genes: CHPF2 or CHPF or CHSY1 or CHSY3 Closed in the default model.

23. MAR07521, EC 2.4.1.226
   chondroitin sulfate C (GalNAc6S-GlcA), precursor 2 + UDP-N-acetylglucosamine -> chondroitin sulfate C (GalNAc6S-GlcA), precursor 3 + H+ + UDP  (Golgi apparatus)
   Genes: CHPF or CHSY1 or CSGALNACT1 or CSGALNACT2 or CHSY3 Closed in the default model.

24. MAR07522, EC 2.8.2.17, 2.8.2.33
   chondroitin sulfate C (GalNAc6S-GlcA), precursor 3 + PAPS -> chondroitin sulfate C (GalNAc6S-GlcA) proteoglycan + H+ + PAP  (Golgi apparatus)
   Genes: CHST3 or CHST7 or CHST15 Closed in the default model.

25. MAR07534, EC 2.8.2.-
   chondroitin sulfate C (GalNAc6S-GlcA) and D (GlcNAc6S-GlcA2S), precursor 1 + PAPS -> chondroitin sulfate D (GlcNAc6S-GlcA2S) precursor 2 + H+ + PAP  (Golgi apparatus)
   Genes: UST Closed in the default model.

26. MAR07535, EC 2.4.1.175, 2.4.1.226
   chondroitin sulfate D (GlcNAc6S-GlcA2S) precursor 2 + UDP-glucuronate -> chondroitin sulfate D (GlcNAc6S-GlcA2S), precursor 3 + H+ + UDP  (Golgi apparatus)
   Genes: CHPF2 or CHPF or CHSY1 or CHSY3 Closed in the default model.

27. MAR07536, EC 2.4.1.226
   chondroitin sulfate D (GlcNAc6S-GlcA2S), precursor 3 + UDP-N-acetylglucosamine -> chondroitin sulfate D (GlcNAc6S-GlcA2S), precursor 4 + H+ + UDP  (Golgi apparatus)
   Genes: CHPF or CHSY1 or CSGALNACT1 or CSGALNACT2 or CHSY3 Closed in the default model.

28. MAR07537, EC 2.8.2.17, 2.8.2.33
   chondroitin sulfate D (GlcNAc6S-GlcA2S), precursor 4 + PAPS -> chondroitin sulfate D (GlcNAc6S-GlcA2S), precursor 5 + H+ + PAP  (Golgi apparatus)
   Genes: CHST3 or CHST7 or CHST15 Closed in the default model.

29. MAR07538, EC 2.8.2.-
   chondroitin sulfate D (GlcNAc6S-GlcA2S), precursor 5 + PAPS -> chondroitin sulfate D (GlcNAc6S-GlcA2S) proteoglycan + H+ + PAP  (Golgi apparatus)
   Genes: UST Closed in the default model.

30. MAR07207, EC 2.4.1.223
   3-beta-D-glucuronosyl-3-beta-D-galactosyl-4-beta-D-galactosyl-O-beta-D-xylosylprotein + UDP-N-acetylglucosamine -> H+ + heparan sulfate, precursor 1 + UDP  (Golgi apparatus)
   Genes: EXTL3 or EXTL2

31. MAR07208, EC 2.4.1.224, 2.4.1.225
   heparan sulfate, precursor 1 + UDP-glucuronate -> H+ + heparan sulfate, precursor 2 + UDP  (Golgi apparatus)
   Genes: EXT2 and EXT1

32. MAR07209, EC 2.4.1.223, 2.4.1.224, 2.4.1.225
   heparan sulfate, precursor 2 + UDP-N-acetylglucosamine -> H+ + heparan sulfate, precursor 3 + UDP  (Golgi apparatus)
   Genes: (EXT2 and EXT1) or EXTL3 or EXTL1

33. MAR07210, EC 2.4.1.224, 2.4.1.225
   heparan sulfate, precursor 3 + UDP-glucuronate -> H+ + heparan sulfate, precursor 4 + UDP  (Golgi apparatus)
   Genes: EXT2 and EXT1

34. MAR07211, EC 2.4.1.223, 2.4.1.224, 2.4.1.225
   heparan sulfate, precursor 4 + UDP-N-acetylglucosamine -> H+ + heparan sulfate, precursor 5 + UDP  (Golgi apparatus)
   Genes: (EXT2 and EXT1) or EXTL3 or EXTL1

35. MAR07212, EC 2.4.1.224, 2.4.1.225
   heparan sulfate, precursor 5 + UDP-glucuronate -> H+ + heparan sulfate, precursor 6 + UDP  (Golgi apparatus)
   Genes: EXT2 and EXT1

36. MAR07213, EC 2.4.1.223, 2.4.1.224, 2.4.1.225
   heparan sulfate, precursor 6 + UDP-N-acetylglucosamine -> H+ + heparan sulfate, precursor 7 + UDP  (Golgi apparatus)
   Genes: (EXT2 and EXT1) or EXTL3 or EXTL1

37. MAR07214, EC 2.4.1.224, 2.4.1.225
   heparan sulfate, precursor 7 + UDP-glucuronate -> H+ + heparan sulfate, precursor 8 + UDP  (Golgi apparatus)
   Genes: EXT2 and EXT1

38. MAR07215, EC 2.4.1.223, 2.4.1.224, 2.4.1.225
   heparan sulfate, precursor 8 + UDP-N-acetylglucosamine -> H+ + heparan sulfate, precursor 9 + UDP  (Golgi apparatus)
   Genes: (EXT2 and EXT1) or EXTL3 or EXTL1

39. MAR07216, EC 2.8.2.8
   4 H2O + heparan sulfate, precursor 9 + 4 PAPS -> 4 acetate + 4 H+ + heparan sulfate, precursor 10 + 4 PAP  (Golgi apparatus)
   Genes: NDST1 or NDST4 or NDST3 or NDST2 or ENSG00000272916

40. MAR07217, EC 5.1.3.17
   heparan sulfate, precursor 10 -> heparan sulfate, precursor 11  (Golgi apparatus)
   Genes: GLCE

41. MAR07218, EC 2.8.2.-
   heparan sulfate, precursor 11 + 2 PAPS -> 2 H+ + heparan sulfate, precursor 12 + 2 PAP  (Golgi apparatus)
   Genes: HS2ST1

42. MAR07219, EC 2.8.2.-
   heparan sulfate, precursor 12 + 3 PAPS -> 3 H+ + heparan sulfate, precursor 13 + 3 PAP  (Golgi apparatus)
   Genes: HS6ST1 or HS6ST2 or HS6ST3

43. MAR07220, EC 2.8.2.23
   heparan sulfate, precursor 13 + PAPS -> H+ + heparan sulfate, precursor 14 + PAP  (Golgi apparatus)
   Genes: HS3ST1 or HS3ST4 or HS3ST5

44. MAR07221, EC 2.8.2.23, 2.8.2.29
   heparan sulfate, precursor 14 + PAPS -> H+ + heparan sulfate, precursor 15 + PAP  (Golgi apparatus)
   Genes: HS3ST2 or HS3ST4 or HS3ST5

45. MAR07222, EC 2.8.2.23, 2.8.2.30
   heparan sulfate, precursor 15 + PAPS -> H+ + heparan sulfate proteoglycan + PAP  (Golgi apparatus)
   Genes: HS3ST1 or HS3ST3B1 or HS3ST3A1 or HS3ST6 or HS3ST4 or HS3ST5

Genes: XYLT2, XYLT1, B4GALT7, B3GALT6, B3GAT1, B3GAT2, B3GAT3, CSGALNACT1, CSGALNACT2, EXTL3, EXTL2, EXT2, EXT1, EXTL1, NDST1, NDST4, NDST3, NDST2, ENSG00000272916, GLCE, HS2ST1, HS6ST1, HS6ST2, HS6ST3, HS3ST1, HS3ST4, HS3ST5, HS3ST2, HS3ST3B1, HS3ST3A1, HS3ST6, CHST12, CHST14, CHST11, CHST13, CHST7, CHPF2, CHPF, CHSY1, CHSY3, DSE, UST, CHST3, CHST15